One subsystem of blankName (saracardoso/Metabolic_Models), a genome-scale metabolic model of Homo sapiens: 50 reactions and 9 genes.

- 12,15,18,21-tetracosatetraenoyl-CoA + 11 CoA + 11 H2O + 11 NAD+ + 7 O2 → 12 acetyl-CoA + 11 H+ + 7 H2O2 + 11 NADH in the peroxisome. MAR03053, no gene assigned. Closed in the default model.
- (9Z,12Z,15Z,18Z,21Z)-tetracosapentaenoyl-CoA + 11 CoA + 11 H2O + 11 NAD+ + 6 O2 → 12 acetyl-CoA + 11 H+ + 6 H2O2 + 11 NADH in the peroxisome. MAR03054, no gene assigned. Closed in the default model.
- (9Z,12Z,15Z,18Z)-tetracosatetraenoyl-CoA + 11 CoA + 11 H2O + 11 NAD+ + 11 O2 → 12 acetyl-CoA + 3 H+ + 11 H2O2 + 11 NADH in the peroxisome. MAR03055, no gene assigned. Closed in the default model.
- hexacosanoyl-CoA + O2 → (2E)-hexacosenoyl-CoA + H2O2 in the peroxisome. MAR03057 (EC 1.3.3.6), encoded by ACOX3 or ACOX1. PMID 7876265, 17458872.
- (2E)-hexacosenoyl-CoA + H2O → 3-hydroxyhexacosanoyl-CoA in the peroxisome. MAR03058 (EC 4.2.1.17), encoded by HADHA and EHHADH and ECI1 and ECI2. PMID 16385454, 8902629, 9089413.
- 3-hydroxyhexacosanoyl-CoA + NAD+ → 3-oxohexacosanoyl-CoA + H+ + NADH in the peroxisome. MAR03059 (EC 1.1.1.35, 1.1.1.211), encoded by ACAA1 and EHHADH and HSD17B4. PMID 16385454, 8902629, 9089413.
- 3-oxohexacosanoyl-CoA + CoA → acetyl-CoA + tetracosanoyl-CoA in the peroxisome. MAR03060 (EC 2.3.1.16), encoded by ACAA1 and MYO5B. PMID 1679347.
- O2 + tetracosanoyl-CoA → (2E)-tetracosenoyl-CoA + H2O2 in the peroxisome. MAR03062 (EC 1.3.3.6), encoded by ACOX3 or ACOX1.
- (2E)-tetracosenoyl-CoA + H2O → 3-hydroxytetracosanoyl-CoA in the peroxisome. MAR03063 (EC 4.2.1.17), encoded by HADHA and EHHADH and ECI1 and ECI2.
- 3-hydroxytetracosanoyl-CoA + NAD+ → 3-oxotetracosanoyl-CoA + H+ + NADH in the peroxisome. MAR03064 (EC 1.1.1.35, 1.1.1.211), encoded by ACAA1 and EHHADH and HSD17B4.
- 3-oxotetracosanoyl-CoA + CoA → acetyl-CoA + docosanoyl-CoA in the peroxisome. MAR03065 (EC 2.3.1.16), encoded by ACAA1 and MYO5B.
- docosanoyl-CoA + O2 → (2E)-docosenoyl-CoA + H2O2 in the peroxisome. MAR03066 (EC 1.3.3.6), encoded by ACOX3 or ACOX1.
- (2E)-docosenoyl-CoA + H2O → 3-hydroxydocosanoyl-CoA in the peroxisome. MAR03067 (EC 4.2.1.17), encoded by HADHA and EHHADH and ECI1 and ECI2.
- 3-hydroxydocosanoyl-CoA + NAD+ → 3-oxodocosanoyl-CoA + H+ + NADH in the peroxisome. MAR03068 (EC 1.1.1.35, 1.1.1.211), encoded by ACAA1 and EHHADH and HSD17B4.
- 3-oxodocosanoyl-CoA + CoA → acetyl-CoA + eicosanoyl-CoA in the peroxisome. MAR03069 (EC 2.3.1.16), encoded by ACAA1 and MYO5B.
- eicosanoyl-CoA + O2 → (2E)-eicosenoyl-CoA + H2O2 in the peroxisome. MAR03070 (EC 1.3.3.6), encoded by ACOX3 or ACOX1.
- (2E)-eicosenoyl-CoA + H2O → 3-hydroxyeicosanoyl-CoA in the peroxisome. MAR03071 (EC 4.2.1.17), encoded by HADHA and EHHADH and ECI1 and ECI2.
- 3-hydroxyeicosanoyl-CoA + NAD+ → 3-oxoeicosanoyl-CoA + H+ + NADH in the peroxisome. MAR03072 (EC 1.1.1.35, 1.1.1.211), encoded by ACAA1 and EHHADH and HSD17B4.
- 3-oxoeicosanoyl-CoA + CoA → acetyl-CoA + stearoyl-CoA in the peroxisome. MAR03073 (EC 2.3.1.16), encoded by ACAA1 and MYO5B.
- O2 + stearoyl-CoA → (2E)-octadecenoyl-CoA + H2O2 in the peroxisome. MAR03074 (EC 1.3.3.6), encoded by ACOX3 or ACOX1.
- (2E)-octadecenoyl-CoA + H2O → 3-hydroxyoctadecanoyl-CoA in the peroxisome. MAR03075 (EC 4.2.1.17), encoded by HADHA and EHHADH and ECI1 and ECI2.
- 3-hydroxyoctadecanoyl-CoA + NAD+ → 3-oxooctadecanoyl-CoA + H+ + NADH in the peroxisome. MAR03076 (EC 1.1.1.35, 1.1.1.211), encoded by ACAA1 and EHHADH and HSD17B4.
- 3-oxooctadecanoyl-CoA + CoA → acetyl-CoA + palmitoyl-CoA in the peroxisome. MAR03077 (EC 2.3.1.16), encoded by ACAA1 and MYO5B.
- O2 + palmitoyl-CoA → (2E)-hexadecenoyl-CoA + H2O2 in the peroxisome. MAR03078 (EC 1.3.3.6), encoded by ACOX3 or ACOX1. PMID 17603022, 6240978, 7876265. Closed in the default model.
- (2E)-hexadecenoyl-CoA + H2O → (S)-3-hydroxyhexadecanoyl-CoA in the peroxisome. MAR03079 (EC 4.2.1.17), encoded by HADHA and EHHADH and ECI1 and ECI2. PMID 8012501, 8188243.
- (S)-3-hydroxyhexadecanoyl-CoA + NAD+ → 3-oxopalmitoyl-CoA + H+ + NADH in the peroxisome. MAR03080 (EC 1.1.1.35, 1.1.1.211), encoded by ACAA1 and EHHADH and HSD17B4. PMID 10231530, 10329704, 1550553, 1651711, 7150615, 8188243, 8687463, 9553139.
- 3-oxopalmitoyl-CoA + CoA → acetyl-CoA + myristoyl-CoA in the peroxisome. MAR03081 (EC 2.3.1.16), encoded by ACAA1 and MYO5B. PMID 10706581, 1121274, 1679347, 3194209, 6378901, 8241273.
- myristoyl-CoA + O2 → (2E)-tetradecenoyl-CoA + H2O2 in the peroxisome. MAR03082 (EC 1.3.3.6), encoded by ACOX3 or ACOX1. PMID 17603022, 6240978, 7876265.
- (2E)-tetradecenoyl-CoA + H2O → (S)-3-hydroxytetradecanoyl-CoA in the peroxisome. MAR03083 (EC 4.2.1.17), encoded by HADHA and EHHADH and ECI1 and ECI2. PMID 8012501, 8188243.
- (S)-3-hydroxytetradecanoyl-CoA + NAD+ → 3-oxotetradecanoyl-CoA + H+ + NADH in the peroxisome. MAR03084 (EC 1.1.1.35, 1.1.1.211), encoded by ACAA1 and EHHADH and HSD17B4. PMID 10231530, 10329704, 1550553, 1651711, 7150615, 8188243, 8687463, 9553139.
- 3-oxotetradecanoyl-CoA + CoA → acetyl-CoA + lauroyl-CoA in the peroxisome. MAR03085 (EC 2.3.1.16), encoded by ACAA1 and MYO5B. PMID 1121274, 1679347, 3194209, 6378901, 8241273.
- lauroyl-CoA + O2 → (2E)-dodecenoyl-CoA + H2O2 in the peroxisome. MAR03086 (EC 1.3.3.6), encoded by ACOX3 or ACOX1. PMID 17603022, 6240978, 7876265. Closed in the default model.
- (2E)-dodecenoyl-CoA + H2O → (S)-3-hydroxydodecanoyl-CoA in the peroxisome. MAR03087 (EC 4.2.1.17), encoded by HADHA and EHHADH and ECI1 and ECI2. PMID 8012501, 8188243.
- (S)-3-hydroxydodecanoyl-CoA + NAD+ → 3-oxododecanoyl-CoA + H+ + NADH in the peroxisome. MAR03088 (EC 1.1.1.35, 1.1.1.211), encoded by ACAA1 and EHHADH and HSD17B4. PMID 10231530, 10329704, 1550553, 1651711, 7150615, 8188243, 8687463, 9553139.
- 3-oxododecanoyl-CoA + CoA → acetyl-CoA + decanoyl-CoA in the peroxisome. MAR03089 (EC 2.3.1.16), encoded by ACAA1 and MYO5B. PMID 1121274, 1679347, 3194209, 6378901, 8241273.
- decanoyl-CoA + O2 → (2E)-decenoyl-CoA + H2O2 in the peroxisome. MAR03090 (EC 1.3.3.6), encoded by ACOX3 or ACOX1. PMID 17603022, 6240978, 7876265. Closed in the default model.
- (2E)-decenoyl-CoA + H2O → (S)-hydroxydecanoyl-CoA in the peroxisome. MAR03091 (EC 4.2.1.17), encoded by HADHA and EHHADH and ECI1 and ECI2. PMID 8012501, 8188243.
- (S)-hydroxydecanoyl-CoA + NAD+ → 3-oxodecanoyl-CoA + H+ + NADH in the peroxisome. MAR03092 (EC 1.1.1.35, 1.1.1.211), encoded by ACAA1 and EHHADH and HSD17B4. PMID 10231530, 10329704, 1550553, 1651711, 7150615, 8188243, 8687463, 9553139.
- 3-oxodecanoyl-CoA + CoA → acetyl-CoA + octanoyl-CoA in the peroxisome. MAR03093 (EC 2.3.1.16), encoded by ACAA1 and MYO5B. PMID 1121274, 1679347, 3194209, 6378901, 8241273.
- O2 + octanoyl-CoA → (2E)-octenoyl-CoA + H2O2 in the peroxisome. MAR03094 (EC 1.3.3.6), encoded by ACOX3 or ACOX1. PMID 13295225, 3597357.
- (2E)-octenoyl-CoA + H2O → (S)-hydroxyoctanoyl-CoA in the peroxisome. MAR03095 (EC 4.2.1.17), encoded by HADHA and EHHADH and ECI1 and ECI2. PMID 8012501, 8188243, 13295248.
- (S)-hydroxyoctanoyl-CoA + NAD+ → 3-oxooctanoyl-CoA + H+ + NADH in the peroxisome. MAR03096 (EC 1.1.1.35, 1.1.1.211), encoded by ACAA1 and EHHADH and HSD17B4. PMID 10231530, 10329704, 1550553, 1651711, 7150615, 8188243, 8687463, 9553139, 8687463.
- 3-oxooctanoyl-CoA + CoA → acetyl-CoA + hexanoyl-CoA in the peroxisome. MAR03097 (EC 2.3.1.16), encoded by ACAA1 and MYO5B. PMID 1121274, 1679347, 3194209, 6378901, 8241273, 1550553.
- hexanoyl-CoA + O2 → (2E)-hexenoyl-CoA + H2O2 in the peroxisome. MAR03098 (EC 1.3.3.6), encoded by ACOX3 or ACOX1. PMID 13295225, 3597357.
- (2E)-hexenoyl-CoA + H2O → (S)-hydroxyhexanoyl-CoA in the peroxisome. MAR03099 (EC 4.2.1.17), encoded by HADHA and EHHADH and ECI1 and ECI2. PMID 8012501, 8188243.
- (S)-hydroxyhexanoyl-CoA + NAD+ → 3-oxohexanoyl-CoA + H+ + NADH in the peroxisome. MAR03100 (EC 1.1.1.35, 1.1.1.211), encoded by ACAA1 and EHHADH and HSD17B4. PMID 10231530, 10329704, 1550553, 1651711, 7150615, 8188243, 8687463, 9553139, 8687463.
- 3-oxohexanoyl-CoA + CoA → acetyl-CoA + butyryl-CoA in the peroxisome. MAR03101 (EC 2.3.1.16), encoded by ACAA1 and MYO5B. PMID 10806397, 1121274, 1679347, 1735445, 1979337, 2048733, 3194209, 6378901, 8241273, 1550553.
- butyryl-CoA + O2 → crotonyl-CoA + H2O2 in the peroxisome. MAR03102 (EC 1.3.3.6), encoded by ACOX3 or ACOX1. PMID 13295225, 3597357.
- crotonyl-CoA + H2O → (S)-3-hydroxybutyryl-CoA in the peroxisome. MAR03103 (EC 4.2.1.17), encoded by HADHA and EHHADH and ECI1 and ECI2. PMID 1735445, 8012501, 8188243, 13295248.
- (S)-3-hydroxybutyryl-CoA + NAD+ → acetoacetyl-CoA + H+ + NADH in the peroxisome. MAR03104 (EC 1.1.1.35, 1.1.1.211), encoded by ACAA1 and EHHADH and HSD17B4. PMID 10231530, 10329704, 1651711, 1735445, 6773478, 7150615, 8188243, 8687463, 9553139, 8687463, 10231530.

Genes: ACOX3, ACOX1, HADHA, EHHADH, ECI1, ECI2, ACAA1, HSD17B4, MYO5B

Subsystem: Beta oxidation of even-chain fatty acids (peroxisomal)